Membrane Lipid Metabolism in Filifactor alocis ATCC 35896
Subsystem of Filifactor alocis ATCC 35896 (cgj-tang/MAMBO_MCMC_run), a genome-scale metabolic model of Filifactor alocis ATCC 35896. It holds 19 reactions and 7 genes.
The model file names no subsystems; reactions are grouped by the subsystem or pathway that their identifiers have in BiGG, VMH, KEGG or MetaCyc, so a group may be only a fragment of its pathway.

1. acetyl-CoA C-acetyltransferase (ACACT1r), EC 2.3.1.9
   2 Acetyl-CoA ⇌ Acetoacetyl-CoA + CoA  (cytosol)
   Genes: g.26890.CDS.1007 [g15] or g.26890.CDS.1007 [g15]

2. 3-hydroxyacyl-CoA dehydrogenase (acetoacetyl-CoA) (HACD1), EC 1.1.1.35
   Acetoacetyl-CoA + H+ + NADH ⇌ (S)-3-hydroxybutanoyl-CoA(4-) + NAD+  (cytosol)
   Genes: (g.26890.CDS.1242 [g214] and Unknown [g4]) or g.26890.CDS.1242 [g214]

3. 3-hydroxyacyl-CoA dehydratase (3-hydroxybutanoyl-CoA) (ECOAH1), EC 4.2.1.17
   (S)-3-hydroxybutanoyl-CoA(4-) ⇌ crotonoyl-CoA(4-) + H2O  (cytosol)

4. acetyl-CoA C-acyltransferase (butanoyl-CoA) (r) (ACACT2r), EC 2.3.1.16
   Acetyl-CoA + Butanoyl-CoA ⇌ 3-Oxohexanoyl-CoA + CoA  (cytosol)
   Genes: g.26890.CDS.1007 [g15] or g.26890.CDS.1007 [g15]

5. 3-hydroxyacyl-CoA dehydrogenase (3-oxohexanoyl-CoA) (HACD2), EC 1.1.1.35
   3-Oxohexanoyl-CoA + H+ + NADH ⇌ (S)-3-Hydroxyhexanoyl-CoA + NAD+  (cytosol)
   Genes: (Unknown [g4] and g.26890.CDS.1242 [g214]) or g.26890.CDS.1242 [g214]

6. acetyl-CoA C-acyltransferase (hexanoyl-CoA) (r) (ACACT3r), EC 2.3.1.16
   Acetyl-CoA + Hexanoyl-CoA (n-C6:0CoA) ⇌ 3-Oxooctanoyl-CoA + CoA  (cytosol)
   Genes: g.26890.CDS.1007 [g15]

7. 3-hydroxyacyl-CoA dehydrogenase (3-oxooctanoyl-CoA) (HACD3), EC 1.1.1.35
   3-Oxooctanoyl-CoA + H+ + NADH ⇌ (S)-3-Hydroxyoctanoyl-CoA + NAD+  (cytosol)
   Genes: (Unknown [g4] and g.26890.CDS.1242 [g214]) or g.26890.CDS.1242 [g214]

8. acetyl-CoA C-acyltransferase (octanoyl-CoA) (r) (ACACT4r), EC 2.3.1.16
   Acetyl-CoA + Octanoyl-CoA (n-C8:0CoA) ⇌ 3-Oxodecanoyl-CoA + CoA  (cytosol)
   Genes: g.26890.CDS.1007 [g15]

9. 3-hydroxyacyl-CoA dehydrogenase (3-oxodecanoyl-CoA) (HACD4), EC 1.1.1.35
   3-Oxodecanoyl-CoA + H+ + NADH ⇌ (S)-3-Hydroxydecanoyl-CoA + NAD+  (cytosol)
   Genes: (g.26890.CDS.1242 [g214] and Unknown [g4]) or g.26890.CDS.1242 [g214]

10. acetyl-CoA C-acyltransferase (decanoyl-CoA) (r) (ACACT5r), EC 2.3.1.16
   Acetyl-CoA + Decanoyl-CoA (n-C10:0CoA) ⇌ 3-Oxododecanoyl-CoA + CoA  (cytosol)
   Genes: g.26890.CDS.1007 [g15]

11. 3-hydroxyacyl-CoA dehydrogenase (3-oxododecanoyl-CoA) (HACD5), EC 1.1.1.35
   3-Oxododecanoyl-CoA + H+ + NADH ⇌ (S)-3-Hydroxydodecanoyl-CoA + NAD+  (cytosol)
   Genes: (Unknown [g4] and g.26890.CDS.1242 [g214]) or g.26890.CDS.1242 [g214]

12. acetyl-CoA C-acyltransferase (dodecanoyl-CoA) (r) (ACACT6r), EC 2.3.1.16
   Acetyl-CoA + Dodecanoyl-CoA (n-C12:0CoA) ⇌ 3-Oxotetradecanoyl-CoA + CoA  (cytosol)
   Genes: g.26890.CDS.1007 [g15]

13. 3-hydroxyacyl-CoA dehydrogenase (3-oxotetradecanoyl-CoA) (HACD6), EC 1.1.1.35
   3-Oxotetradecanoyl-CoA + H+ + NADH ⇌ (S)-3-Hydroxytetradecanoyl-CoA + NAD+  (cytosol)
   Genes: (Unknown [g4] and g.26890.CDS.1242 [g214]) or g.26890.CDS.1242 [g214]

14. acetyl-CoA C-acyltransferase (tetradecanoyl-CoA) (r) (ACACT7r), EC 2.3.1.16
   Acetyl-CoA + Tetradecanoyl-CoA (n-C14:0CoA) ⇌ 3-oxopalmitoyl-CoA(4-) + CoA  (cytosol)
   Genes: g.26890.CDS.1007 [g15]

15. 3-hydroxyacyl-CoA dehydrogenase (3-oxohexadecanoyl-CoA) (HACD7), EC 1.1.1.35
   3-oxopalmitoyl-CoA(4-) + H+ + NADH ⇌ (S)-3-Hydroxyhexadecanoyl-CoA + NAD+  (cytosol)
   Genes: (Unknown [g4] and g.26890.CDS.1242 [g214]) or g.26890.CDS.1242 [g214]

16. acetyl-CoA carboxylase (ACCOAC), EC 6.4.1.2
   Acetyl-CoA + ATP + Bicarbonate → ADP + H+ + Malonyl-CoA + phosphate  (cytosol)
   Genes: g.26890.CDS.774 [g16]

17. Malonyl-CoA-ACP transacylase (MCOATA), EC 2.3.1.85
   acyl carrier protein + Malonyl-CoA ⇌ CoA + Malonyl-[acyl-carrier protein]  (cytosol)
   Genes: g.26890.CDS.1289 [g3]

18. beta-ketoacyl-ACP synthase (KAS14), EC 2.3.1.41
   Acetyl-ACP + H+ + Malonyl-[acyl-carrier protein] → acyl carrier protein + Acetoacetyl-ACP + CO2  (cytosol)
   Genes: g.26890.CDS.1811 [g9] and g.26890.CDS.1600 [g8]

19. Acetyl-CoA ACP transacylase (ACOATA), EC 2.3.1.38
   acyl carrier protein + Acetyl-CoA ⇌ Acetyl-ACP + CoA  (cytosol)
   Genes: g.26890.CDS.1600 [g8] and g.26890.CDS.1811 [g9]